Glycine, serine, alanine, and threonine metabolism in Streptococcus oralis ATCC 35037
Subsystem of AGORA2 Streptococcus oralis ATCC 35037, a genome-scale metabolic model of Streptococcus oralis ATCC 35037, version 2.01. It holds 11 reactions and 14 genes.

1. aspartate kinase, irreversible
   L-aspartate + ATP -> 4-Phospho-L-aspartate + ADP  (cytosol)
   Genes: 655813.4.973.peg

2. aspartate-semialdehyde dehydrogenase, EC 1.2.1.11
   L-Aspartate 4-semialdehyde + NADP+ + phosphate <-> 4-Phospho-L-aspartate + H+ + NADPH  (cytosol)
   Genes: 655813.4.1803_2.peg

3. choline dehydrogenase, EC 1.1.1.-, 1.1.1.1
   Choline + NAD+ -> betaine aldehyde + H+ + NADH  (cytosol)
   Genes: HMPREF8579_RS06745 or HMPREF8579_RS07215 or HMPREF8579_RS08410 or HMPREF8579_RS11110

4. glycine cleavage complex, EC 2.1.2.10
   S-Aminomethyldihydrolipoylprotein + 5,6,7,8-Tetrahydrofolate -> Dihydrolipolprotein + 5,10-Methylenetetrahydrofolate + Ammonium  (cytosol)
   Genes: HMPREF8579_RS10605 or purN

5. Glycine Hydroxymethyltransferase, Reversible, EC 2.1.2.1
   L-serine + 5,6,7,8-Tetrahydrofolate <-> Glycine + H2O + 5,10-Methylenetetrahydrofolate  (cytosol)
   Genes: 655813.4.1812.peg

6. homoserine dehydrogenase (NADH), EC 1.1.1.3
   L-homoserine + NAD+ <-> L-Aspartate 4-semialdehyde + H+ + NADH  (cytosol)
   Genes: 655813.4.1524.peg

7. homoserine dehydrogenase (NADPH), EC 1.1.1.3
   L-homoserine + NADP+ <-> L-Aspartate 4-semialdehyde + H+ + NADPH  (cytosol)
   Genes: 655813.4.1524.peg

8. homoserine kinase, EC 2.7.1.39
   ATP + L-homoserine -> ADP + H+ + O-phosphonato-L-homoserine(2-)  (cytosol)
   Genes: 655813.4.1523_6.peg

9. Threonine Synthase, EC 4.2.3.1
   H2O + O-phosphonato-L-homoserine(2-) -> phosphate + L-threonine  (cytosol)
   Genes: 655813.4.442.peg

10. L-Threonine Deaminase, EC 4.3.1.19
   L-threonine -> 2-Oxobutanoate + Ammonium  (cytosol)
   Genes: 655813.4.385_1.peg

11. Phosphoserine Phosphatase (L-Serine), EC 3.1.3.3
   H2O + O-Phospho-L-serine -> phosphate + L-serine  (cytosol)
   Genes: 655813.4.1330_4.peg